B. fragilis ATCC 25285 (complicatedZ/CGP): Propanoate metabolism
Organism: an organism or community that the file does not name
6 reactions and 6 genes.
The model file names no subsystems; reactions are grouped by the subsystem or pathway that their identifiers have in BiGG, VMH, KEGG or MetaCyc, so a group may be only a fragment of its pathway.

reaction | equation | compartment | EC | gene rule | PMID
rxn00672_c0: (S)-methylmalonyl-CoA carboxy-lyase (propanoyl-CoA-forming) | H+ + D-methylmalonyl-CoA → CO2 + Propionyl-CoA | cytosol | 4.1.1.41, 4.1.1.94, 7.2.4.3 | IDFEBDIA_01013 | -
rxn04794_c0: propanoyl-CoA:formate C-propanoyltransferase | CoA + 2-Oxobutyrate ⇌ Formate + Propionyl-CoA | cytosol | 2.3.1.-, 2.3.1.54 | IDFEBDIA_01268 | -
rxn00670_c0: propanoyl-CoA:phosphate propanoyltransferase | Phosphate + Propionyl-CoA ⇌ CoA + Propionyl phosphate | cytosol | 2.3.1.-, 2.3.1.222, 2.3.1.8 | IDFEBDIA_00405 | -
rxn00675_c0: Propionyladenylate:CoA propionyltransferase | CoA + Propionyladenylate → AMP + H+ + Propionyl-CoA | cytosol | 6.2.1.1, 6.2.1.17 | IDFEBDIA_00457 | -
rxn01615_c0: Propane-1,2-diol:NAD+ oxidoreductase | NAD + 1,2-Propanediol ⇌ NADH + H+ + L-Lactaldehyde | cytosol | 1.1.1.77 | IDFEBDIA_00204 | -
rxn00748_c0: glycerone-phosphate phosphate-lyase (methylglyoxal-forming) | Glycerone-phosphate → Phosphate + 2-Oxopropanal | cytosol | 4.2.3.3 | IDFEBDIA_03631 | -